Biosynthesis of vancomycin group antibiotics in Polynucleobacter necessarius subsp. asymbioticus (strain DSM 18221 / CIP 109841 / QLW-P1DMWA-1)
Subsystem of Path2Models BMID000000140224, a genome-scale metabolic model of Polynucleobacter necessarius subsp. asymbioticus (strain DSM 18221 / CIP 109841 / QLW-P1DMWA-1). It holds 1 reaction and 2 genes.
The model assigns no subsystems; reactions are grouped by the KEGG pathway of their KEGG reaction, so a group may be only a fragment of its pathway. Arrows are two-way because the pipeline did not curate directions.

- H2O + dTDP-4-dehydro-6-deoxy-alpha-D-glucose ⇌ dTDP-alpha-D-glucose in the intracellular. dTDPglucose 4,6-hydro-lyase (EC 4.2.1.46), encoded by rfbB or PNUC_RS01380.